A KEGG organism pathway
Organism: Rickettsia prowazekii Rp22 (Prokaryotes > Bacteria > Alphaproteobacteria > Rickettsia)
The steps and any description are KEGG's general ones. This genome's genes are matched to them by orthology.

Reactions:
- 3-Methyl-2-oxobutanoic acid => L-Valine. L-Valine + 2-Oxoglutarate <=> 3-Methyl-2-oxobutanoic acid + L-Glutamate (R01214, EC 2.6.1.42). Catalysed by branched-chain amino acid aminotransferase: ilvE (rpr22_CDS418).
- (S)-3-Methyl-2-oxopentanoic acid => L-Isoleucine. L-Isoleucine + 2-Oxoglutarate <=> (S)-3-Methyl-2-oxopentanoic acid + L-Glutamate (R02199, EC 2.6.1.42). Catalysed by branched-chain amino acid aminotransferase: ilvE.
- L-Leucine <=> 4-Methyl-2-oxopentanoate. L-Leucine + 2-Oxoglutarate <=> 4-Methyl-2-oxopentanoate + L-Glutamate (R01090, EC 2.6.1.42). Catalysed by branched-chain amino acid aminotransferase: ilvE.

The pathway described above: Valine, leucine and isoleucine biosynthesis - Rickettsia prowazekii Rp22
KEGG pathway rpq00290
Class: Metabolism > Amino acid metabolism
